modelS_change_2_remove_GLUN_reaction_120917 (tjasakumelj/gem_sco): Tyrosine metabolism
Organism: Streptomyces coelicolor A3(2)
4 reactions and 3 genes.
The model file names no subsystems; reactions are grouped by the subsystem or pathway that their identifiers have in BiGG, VMH, KEGG or MetaCyc, so a group may be only a fragment of its pathway.

- O2 + 3-(4-Hydroxyphenyl)pyruvate -> CO2 + Homogentisate in the cytoplasm. 4-Hydroxyphenylpyruvate:oxygen oxidoreductase (EC 1.13.11.27), encoded by SCO2927.
- O2 + Homogentisate -> H+ + 4-Maleylacetoacetate in the cytoplasm. Homogentisate:oxygen 1,2-oxidoreductase (decyclizing) (EC 1.13.11.5), encoded by SCO1715.
- 4-Maleylacetoacetate -> 4-Fumarylacetoacetate in the cytoplasm. maleylacetoacetate isomerase (EC 5.2.1.2), no gene assigned.
- H2O + 4-Fumarylacetoacetate -> H+ + Fumarate + Acetoacetate in the cytoplasm. fumarylacetoacetase (EC 3.7.1.2), encoded by SCO4580.

Genes: SCO2927, SCO4580, SCO1715